# Cardiolipin Biosynthesis CL(i-12:0/i-13:0/23:0/25:0) (SMP0382123)

Organism: Homo sapiens
Category: Metabolite Pathway / Metabolic

## Summary
Cardiolipin (CL) is an important component of the inner mitochondrial membrane where it constitutes about 20% of the total lipid composition. It is essential for the optimal function of numerous enzymes that are involved in mitochondrial energy metabolism (Wikipedia). Cardiolipin biosynthesis occurs mainly in the mitochondria, but there also exists an alternative synthesis route for CDP-diacylglycerol that takes place in the endoplasmic reticulum. This second route may supplement this pathway. All membrane-localized enzymes are coloured dark green in the image. First, dihydroxyacetone phosphate (or glycerone phosphate) from glycolysis is used by the cytosolic enzyme glycerol-3-phosphate dehydrogenase [NAD(+)] to synthesize sn-glycerol 3-phosphate. Second, the mitochondrial outer membrane enzyme glycerol-3-phosphate acyltransferase esterifies an acyl-group to the sn-1 position of sn-glycerol 3-phosphate to form 1-acyl-sn-glycerol 3-phosphate (lysophosphatidic acid or LPA). Third, the enzyme 1-acyl-sn-glycerol-3-phosphate acyltransferase converts LPA into phosphatidic acid (PA or 1,2-diacyl-sn-glycerol 3-phosphate) by esterifying an acyl-group to the sn-2 position of the glycerol backbone. PA is then transferred to the inner mitochondrial membrane to continue cardiolipin synthesis. Fourth, magnesium-dependent phosphatidate cytidylyltransferase catalyzes the conversion of PA into CDP-diacylglycerol. Fifth, CDP-diacylglycerol--glycerol-3-phosphate 3-phosphatidyltransferase synthesizes phosphatidylglycerophosphate (PGP). Sixth, phosphatidylglycerophosphatase and protein-tyrosine phosphatase dephosphorylates PGP to form phosphatidylglycerol (PG). Last, cardiolipin synthase catalyzes the synthesis of cardiolipin by transferring a phosphatidyl group from a second CDP-diacylglycerol to PG. It requires a divalent metal cation cofactor.

## Proteins
Glycerol-3-phosphate dehydrogenase [NAD(+)], cytoplasmic (GPD1, P21695); 1-Acyl-sn-glycerol-3-phosphate acyltransferase epsilon (AGPAT5, Q9NUQ2); Phosphatidate cytidylyltransferase 2 (CDS2, O95674); CDP-diacylglycerol--glycerol-3-phosphate 3-phosphatidyltransferase, mitochondrial (PGS1, Q32NB8); Phosphatidylglycerophosphatase and protein-tyrosine phosphatase 1 (PTPMT1, Q8WUK0); Cardiolipin synthase (CRLS1, Q9UJA2); Glycerol-3-phosphate acyltransferase

## Genes in the diagram
GPAM

## Metabolites
CDP-DG(i-12:0/i-13:0); Coenzyme A; Cytidine monophosphate; Cytidine triphosphate; Dihydroxyacetone phosphate; Glycerol 3-phosphate; Hydrogen Ion; Isododecanoyl-CoA; Isotridecanoyl-CoA; LysoPA(i-12:0/0:0); NAD; NADH; PA(i-12:0/i-13:0); PG(16:0/16:0); PGP(i-12:0/i-13:0); Phosphate; Pyrophosphate; Water

## Reactions among these elements
1. Dihydroxyacetone phosphate + NADH => Glycerol 3-phosphate + NAD; catalyst: Glycerol-3-phosphate dehydrogenase [NAD(+)], cytoplasmic (GPD1)
2. Isododecanoyl-CoA + Glycerol 3-phosphate => Coenzyme A + LysoPA(i-12:0/0:0); catalyst: Glycerol-3-phosphate acyltransferase (GPAM)
3. LysoPA(i-12:0/0:0) + Isotridecanoyl-CoA => PA(i-12:0/i-13:0) + Coenzyme A; catalyst: 1-Acyl-sn-glycerol-3-phosphate acyltransferase epsilon (AGPAT5)
4. Cytidine triphosphate + PA(i-12:0/i-13:0) => Pyrophosphate + CDP-DG(i-12:0/i-13:0); catalyst: Phosphatidate cytidylyltransferase 2 (CDS2)
5. CDP-DG(i-12:0/i-13:0) + Glycerol 3-phosphate => PGP(i-12:0/i-13:0) + Cytidine monophosphate; catalyst: CDP-diacylglycerol--glycerol-3-phosphate 3-phosphatidyltransferase, mitochondrial (PGS1)

## References
PMID 22409430, PMID 18238778, PMID 16460752, PMID 24549054, PMID 7772607, PMID 14702039, PMID 17974005